One subsystem of model_aferrooxidans_new (ruirnunes/MicrobialCommunity), a genome-scale metabolic model of an organism or community that the file does not name: 3 reactions and 3 genes.

1. dTDP-L-rhamnose + NADP+ <=> dTDP-4-dehydro-beta-L-rhamnose + NADPH + H+, EC 1.1.1.133
   NADP+ + dTDP-L-rhamnose ⇌ H+ + NADPH + dTDP-4-dehydro-beta-L-rhamnose  (inside)
   Genes: ACU53685

2. dTTP + D-Glucose 1-phosphate <=> Diphosphate + dTDP-glucose, EC 2.7.7.24
   D-Glucose 1-phosphate + dTTP ⇌ Diphosphate + dTDP-glucose  (inside)
   Genes: ACU53683

3. dTDP-glucose <=> dTDP-4-oxo-6-deoxy-D-glucose + H2O, EC 4.2.1.46
   dTDP-glucose ⇌ H2O + dTDP-4-oxo-6-deoxy-D-glucose  (inside)
   Genes: ACU53684

Genes: ACU53684, ACU53685, ACU53683

Subsystem: Polyketide sugar unit biosynthesis